Biosynthesis of nucleotide sugars - Pectobacterium atrosepticum SCRI1043
KEGG pathway eca01250
Organism: Pectobacterium atrosepticum SCRI1043 (Prokaryotes > Bacteria > Enterobacteria > Pectobacterium)
Projected from a reference pathway through KEGG orthologs, so not all of it need apply to this organism.
Class: Pathway map

UDP-MurNAc biosynthesis, Fru-6P => UDP-MurNAc (module M00995, complete in this genome):
Step 1: D-Fructose 6-phosphate => D-Glucosamine 6-phosphate. L-Glutamine + D-Fructose 6-phosphate <=> L-Glutamate + D-Glucosamine 6-phosphate (R00768, EC 2.6.1.16). Catalysed by glutamine---fructose-6-phosphate transaminase (isomerizing): glmS (ECA4508).
Step 2: D-Glucosamine 6-phosphate => alpha-D-Glucosamine 1-phosphate. alpha-D-Glucosamine 1-phosphate <=> D-Glucosamine 6-phosphate (R02060, EC 5.4.2.10). Catalysed by phosphoglucosamine mutase: mrsA (ECA0700).
Step 3: alpha-D-Glucosamine 1-phosphate => N-Acetyl-alpha-D-glucosamine 1-phosphate. Acetyl-CoA + alpha-D-Glucosamine 1-phosphate <=> CoA + N-Acetyl-alpha-D-glucosamine 1-phosphate (R05332, EC 2.3.1.157). Catalysed by bifunctional UDP-N-acetylglucosamine pyrophosphorylase / glucosamine-1-phosphate N-acetyltransferase: glmU (ECA4509).
Step 4: N-Acetyl-alpha-D-glucosamine 1-phosphate => UDP-N-acetyl-alpha-D-glucosamine. UTP + N-Acetyl-alpha-D-glucosamine 1-phosphate <=> Diphosphate + UDP-N-acetyl-alpha-D-glucosamine (R00416, EC 2.7.7.23). Catalysed by bifunctional UDP-N-acetylglucosamine pyrophosphorylase / glucosamine-1-phosphate N-acetyltransferase: glmU.
Step 5: UDP-N-acetyl-alpha-D-glucosamine => UDP-N-acetyl-3-(1-carboxyvinyl)-D-glucosamine. Phosphoenolpyruvate + UDP-N-acetyl-alpha-D-glucosamine <=> UDP-N-acetyl-3-(1-carboxyvinyl)-D-glucosamine + Orthophosphate (R00660, EC 2.5.1.7). Catalysed by UDP-N-acetylglucosamine 1-carboxyvinyltransferase: murA (ECA0301).
Step 6: UDP-N-acetyl-3-(1-carboxyvinyl)-D-glucosamine => UDP-N-acetylmuramate. UDP-N-acetylmuramate + NAD+ <=> UDP-N-acetyl-3-(1-carboxyvinyl)-D-glucosamine + NADH + H+ (R03191, EC 1.3.1.98). Catalysed by UDP-N-acetylmuramate dehydrogenase: murB (ECA0213). Alternatively: UDP-N-acetylmuramate + NADP+ <=> UDP-N-acetyl-3-(1-carboxyvinyl)-D-glucosamine + NADPH + H+ (R03192, EC 1.3.1.98). Catalysed by UDP-N-acetylmuramate dehydrogenase: murB.

ADP-LDmanHep biosynthesis, sedoheptulose-7P => ADP-LDmanHep (module M00064, complete in this genome):
Step 1: Sedoheptulose 7-phosphate <=> D-glycero-beta-D-manno-Heptose 7-phosphate (R05645, EC 5.3.1.28). Catalysed by D-sedoheptulose 7-phosphate isomerase: lpcA (ECA3473).
Step 2: D-glycero-beta-D-manno-Heptose 7-phosphate => D-glycero-beta-D-manno-Heptose 1,7-bisphosphate. ATP + D-glycero-beta-D-manno-Heptose 7-phosphate <=> ADP + D-glycero-beta-D-manno-Heptose 1,7-bisphosphate (R05646, EC 2.7.1.167). Catalysed by D-beta-D-heptose 7-phosphate kinase / D-beta-D-heptose 1-phosphate adenosyltransferase: rfaE (ECA3584).
Step 3: D-glycero-beta-D-manno-Heptose 1,7-bisphosphate => D-glycero-beta-D-manno-Heptose 1-phosphate. D-glycero-beta-D-manno-Heptose 1,7-bisphosphate + H2O <=> D-glycero-beta-D-manno-Heptose 1-phosphate + Orthophosphate (R05647, EC 3.1.3.82). Catalysed by D-glycero-D-manno-heptose 1,7-bisphosphate phosphatase: ECA3523.
Step 4: D-glycero-beta-D-manno-Heptose 1-phosphate => ADP-D-glycero-beta-D-manno-heptose. ATP + D-glycero-beta-D-manno-Heptose 1-phosphate <=> Diphosphate + ADP-D-glycero-beta-D-manno-heptose (R05644, EC 2.7.7.70). Catalysed by D-beta-D-heptose 7-phosphate kinase / D-beta-D-heptose 1-phosphate adenosyltransferase: rfaE.
Step 5: ADP-D-glycero-beta-D-manno-heptose <=> ADP-L-glycero-beta-D-manno-heptose (R05176, EC 5.1.3.20). Catalysed by ADP-L-glycero-D-manno-heptose 6-epimerase: rfaD (ECA0165).

CMP-KDO biosynthesis, ribulose-5P => CMP-KDO (module M00063, complete in this genome):
Step 1: D-Ribulose 5-phosphate => D-Arabinose 5-phosphate. D-Arabinose 5-phosphate <=> D-Ribulose 5-phosphate (R01530, EC 5.3.1.13). Catalysed by arabinose-5-phosphate isomerase: ECA0293.
Step 2: D-Arabinose 5-phosphate => 3-Deoxy-D-manno-octulosonate 8-phosphate. 3-Deoxy-D-manno-octulosonate 8-phosphate + Orthophosphate <=> Phosphoenolpyruvate + D-Arabinose 5-phosphate + H2O (R03254, EC 2.5.1.55). Catalysed by 2-dehydro-3-deoxyphosphooctonate aldolase (KDO 8-P synthase): kdsA (ECA2194).
Step 3: 3-Deoxy-D-manno-octulosonate 8-phosphate => 3-Deoxy-D-manno-octulosonate. 3-Deoxy-D-manno-octulosonate 8-phosphate + H2O <=> 3-Deoxy-D-manno-octulosonate + Orthophosphate (R03350, EC 3.1.3.45). Catalysed by 3-deoxy-D-manno-octulosonate 8-phosphate phosphatase (KDO 8-P phosphatase): ECA0292.
Step 4: 3-Deoxy-D-manno-octulosonate => CMP-3-deoxy-D-manno-octulosonate. CTP + 3-Deoxy-D-manno-octulosonate <=> Diphosphate + CMP-3-deoxy-D-manno-octulosonate (R03351, EC 2.7.7.38). Catalysed by 3-deoxy-manno-octulosonate cytidylyltransferase (CMP-KDO synthetase): kdsB (ECA2554).

Und-P-alpha-L-Ara4N biosynthesis, UDP-Glc => UDP-L-Ara4FN => Und-P-alpha-L-Ara4N (module M00761, complete in this genome):
Step 1: UDP-glucose => UDP-glucuronate. UDP-glucose + H2O + 2 NAD+ <=> UDP-glucuronate + 2 NADH + 2 H+ (R00286, EC 1.1.1.22). Catalysed by UDPglucose 6-dehydrogenase: ugd (ECA3147).
Step 2: UDP-glucuronate => UDP-L-Ara4O. UDP-glucuronate + NAD+ <=> UDP-L-Ara4O + CO2 + NADH + H+ (R07658, EC 1.1.1.305). Catalysed by UDP-4-amino-4-deoxy-L-arabinose formyltransferase / UDP-glucuronic acid dehydrogenase (UDP-4-keto-hexauronic acid decarboxylating): ECA3144.
Step 3: UDP-L-Ara4O => UDP-L-Ara4N. UDP-L-Ara4O + L-Glutamate <=> UDP-L-Ara4N + 2-Oxoglutarate (R07659, EC 2.6.1.87). Catalysed by UDP-4-amino-4-deoxy-L-arabinose-oxoglutarate aminotransferase: ECA3146.
Step 4: UDP-L-Ara4N => UDP-L-Ara4FN. 10-Formyltetrahydrofolate + UDP-L-Ara4N <=> Tetrahydrofolate + UDP-L-Ara4FN (R07660, EC 2.1.2.13). Catalysed by UDP-4-amino-4-deoxy-L-arabinose formyltransferase / UDP-glucuronic acid dehydrogenase (UDP-4-keto-hexauronic acid decarboxylating): ECA3144.
Step 5: UDP-L-Ara4FN => Undecaprenyl phosphate alpha-L-Ara4FN. UDP-L-Ara4FN + di-trans,poly-cis-Undecaprenyl phosphate <=> Undecaprenyl phosphate alpha-L-Ara4FN + UDP (R07661, EC 2.4.2.53). Catalysed by undecaprenyl-phosphate 4-deoxy-4-formamido-L-arabinose transferase: ECA3145.
Step 6: Undecaprenyl phosphate alpha-L-Ara4FN => Undecaprenyl phosphate alpha-L-Ara4N. Undecaprenyl phosphate alpha-L-Ara4FN + H2O <=> Undecaprenyl phosphate alpha-L-Ara4N + Formate (R07662, EC 3.5.1.-). Catalysed by undecaprenyl phosphate-alpha-L-ara4FN deformylase: ECA3143.

dTDP-L-Rha biosynthesis, Glc-1P => dTDP-L-Rha (module M00793, complete in this genome):
Step 1: D-Glucose 1-phosphate => dTDP-glucose. dTTP + D-Glucose 1-phosphate <=> Diphosphate + dTDP-glucose (R02328, EC 2.7.7.24). Catalysed by glucose-1-phosphate thymidylyltransferase: rfbA (ECA1442).
Step 2: dTDP-glucose => dTDP-4-oxo-6-deoxy-D-glucose. dTDP-glucose <=> dTDP-4-oxo-6-deoxy-D-glucose + H2O (R06513, EC 4.2.1.46). Catalysed by dTDP-glucose 4,6-dehydratase: ECA1430, rffG (ECA4206).
Step 3: dTDP-4-oxo-6-deoxy-D-glucose <=> dTDP-4-dehydro-beta-L-rhamnose (R06514, EC 5.1.3.13). Catalysed by dTDP-4-dehydrorhamnose 3,5-epimerase: rfbC (ECA1441).
Step 4: dTDP-4-dehydro-beta-L-rhamnose => dTDP-L-rhamnose. dTDP-L-rhamnose + NADP+ <=> dTDP-4-dehydro-beta-L-rhamnose + NADPH + H+ (R02777, EC 1.1.1.133). Catalysed by dTDP-4-dehydrorhamnose reductase: rfbD (ECA1440).

dTDP-D-Fuc4NAc biosynthesis, Glc-1P => dTDP-D-Fuc4NAc (module M01025, complete in this genome):
Step 1: D-Glucose 1-phosphate => dTDP-glucose. Reaction R02328 (rfbA), as in step 1 of module M00793.
Step 2: dTDP-glucose => dTDP-4-oxo-6-deoxy-D-glucose. Reaction R06513 (ECA1430, rffG), as in step 2 of module M00793.
Step 3: dTDP-4-oxo-6-deoxy-D-glucose => dTDP-4-amino-4,6-dideoxy-D-galactose. dTDP-4-amino-4,6-dideoxy-D-galactose + 2-Oxoglutarate <=> dTDP-4-oxo-6-deoxy-D-glucose + L-Glutamate (R04438, EC 2.6.1.59). Catalysed by dTDP-4-amino-4,6-dideoxygalactose transaminase: rffA (ECA4204).
Step 4: dTDP-4-amino-4,6-dideoxy-D-galactose => dTDP-4-acetamido-4,6-dideoxy-alpha-D-galactose. Acetyl-CoA + dTDP-4-amino-4,6-dideoxy-D-galactose <=> CoA + dTDP-4-acetamido-4,6-dideoxy-alpha-D-galactose (R10142, EC 2.3.1.210). Catalysed by dTDP-4-amino-4,6-dideoxy-D-galactose acyltransferase: rffC (ECA4205).

UDP-Glc biosynthesis, Glc => UDP-Glc (module M00549, complete in this genome):
Step 1: alpha-D-Glucose => alpha-D-Glucose 6-phosphate. ATP + alpha-D-Glucose <=> ADP + alpha-D-Glucose 6-phosphate (R01786, EC 2.7.1.2). Catalysed by glucokinase: glk (ECA1401).
Step 2: alpha-D-Glucose 6-phosphate => D-Glucose 1-phosphate. D-Glucose 1-phosphate <=> alpha-D-Glucose 6-phosphate (R00959, EC 5.4.2.2). Catalysed by phosphoglucomutase: pgm (ECA1336).
Step 3: D-Glucose 1-phosphate => UDP-glucose. UTP + D-Glucose 1-phosphate <=> Diphosphate + UDP-glucose (R00289, EC 2.7.7.9). Catalysed by UTP--glucose-1-phosphate uridylyltransferase: galF (ECA1443), galU (ECA2329).

GDP-Man biosynthesis, Fru-6P => GDP-Man (module M01000, complete in this genome):
Step 1: D-Fructose 6-phosphate <=> D-Mannose 6-phosphate. D-Mannose 6-phosphate <=> D-Fructose 6-phosphate (R00772, EC 5.3.1.8). Catalysed by mannose-6-phosphate isomerase: manA (ECA2263).
Step 2: D-Mannose 6-phosphate <=> D-Mannose 1-phosphate (R01818, EC 5.4.2.8). Catalysed by phosphomannomutase: rfbK (ECA1439).
Step 3: D-Mannose 1-phosphate => GDP-mannose. GTP + D-Mannose 1-phosphate <=> Diphosphate + GDP-mannose (R00885, EC 2.7.7.13). Catalysed by mannose-1-phosphate guanylyltransferase: rfbM (ECA1438).

UDP-Gal biosynthesis, Gal => UDP-Gal (module M00554, complete in this genome):
Step 1: alpha-D-Galactose => alpha-D-Galactose 1-phosphate. ATP + alpha-D-Galactose <=> ADP + alpha-D-Galactose 1-phosphate (R01092, EC 2.7.1.6). Catalysed by galactokinase: galK (ECA3170).
Step 2: alpha-D-Galactose 1-phosphate => UDP-alpha-D-galactose. UDP-glucose + alpha-D-Galactose 1-phosphate <=> D-Glucose 1-phosphate + UDP-alpha-D-galactose (R00955, EC 2.7.7.12). Catalysed by UDPglucose--hexose-1-phosphate uridylyltransferase: galT (ECA3171).

UDP-ManNAcA biosynthesis, UDP-GlcNAc => UDP-ManNAcA (module M01014, complete in this genome):
Step 1: UDP-N-acetyl-alpha-D-glucosamine <=> UDP-N-acetyl-D-mannosamine (R00420, EC 5.1.3.14). Catalysed by UDP-N-acetylglucosamine 2-epimerase (non-hydrolysing): wecB (ECA4208).
Step 2: UDP-N-acetyl-D-mannosamine => UDP-N-acetyl-D-mannosaminouronate. UDP-N-acetyl-D-mannosamine + 2 NAD+ + H2O <=> UDP-N-acetyl-D-mannosaminouronate + 2 NADH + 2 H+ (R03317, EC 1.1.1.336). Catalysed by UDP-N-acetyl-D-mannosaminuronic acid dehydrogenase: wecC (ECA4207).

CDP-Tyv biosynthesis, Glc-1P => CDP-Par => CDP-Tyv (module M01029, partly present):
Step 1: D-Glucose 1-phosphate => CDP-glucose. CTP + D-Glucose 1-phosphate <=> Diphosphate + CDP-glucose (R00956, EC 2.7.7.33). Catalysed by glucose-1-phosphate cytidylyltransferase: rfbF (ECA1422).
Step 2: CDP-glucose => CDP-4-dehydro-6-deoxy-D-glucose. CDP-glucose <=> CDP-4-dehydro-6-deoxy-D-glucose + H2O (R02426, EC 4.2.1.45). Catalysed by CDP-glucose 4,6-dehydratase: rfbG (ECA1423).
Step 3: CDP-4-dehydro-6-deoxy-D-glucose => CDP-4-dehydro-3,6-dideoxy-D-glucose. CDP-4-dehydro-3,6-dideoxy-D-glucose + NAD+ + H2O <=> CDP-4-dehydro-6-deoxy-D-glucose + NADH + H+ (R03391, EC 1.17.1.1). Catalysed by CDP-4-dehydro-6-deoxyglucose reductase, E3: rfbI (ECA1421); CDP-4-dehydro-6-deoxyglucose reductase, E1: rfbH (ECA1424). Alternatively: CDP-4-dehydro-3,6-dideoxy-D-glucose + NADP+ + H2O <=> CDP-4-dehydro-6-deoxy-D-glucose + NADPH + H+ (R03392, EC 1.17.1.1). Catalysed by CDP-4-dehydro-6-deoxyglucose reductase, E3: rfbI; CDP-4-dehydro-6-deoxyglucose reductase, E1: rfbH.
Step 4: CDP-4-dehydro-3,6-dideoxy-D-glucose => CDP-3,6-dideoxy-D-glucose. Reaction R04265. No gene is listed for this step.
Step 5: CDP-3,6-dideoxy-D-glucose => CDP-3,6-dideoxy-D-mannose. Reaction R04266. No gene is listed for this step.

GDP-DDmanHep biosynthesis, sedoheptulose-7P => GDP-DDmanHep (module M01028, partly present):
Step 1: Sedoheptulose 7-phosphate <=> D-glycero-alpha-D-manno-Heptose 7-phosphate (R09769, EC 5.3.1.28). Catalysed by D-sedoheptulose 7-phosphate isomerase: lpcA.
Step 2: D-glycero-alpha-D-manno-Heptose 7-phosphate => D-glycero-alpha-D-manno-Heptose 1,7-bisphosphate. Reaction R09770. No gene is listed for this step.
Step 3: D-glycero-alpha-D-manno-Heptose 1,7-bisphosphate => D-glycero-alpha-D-manno-Heptose 1-phosphate. D-glycero-alpha-D-manno-Heptose 1,7-bisphosphate + H2O <=> D-glycero-alpha-D-manno-Heptose 1-phosphate + Orthophosphate (R09771, EC 3.1.3.83). Catalysed by D-glycero-D-manno-heptose 1,7-bisphosphate phosphatase: ECA3523.
Step 4: D-glycero-alpha-D-manno-Heptose 1-phosphate => GDP-D-glycero-alpha-D-manno-heptose. Reaction R09772. No gene is listed for this step.

Further reactions:
  1,6-Anhydro-N-acetyl-beta-muramate => N-Acetylmuramic acid 6-phosphate. ATP + 1,6-Anhydro-N-acetyl-beta-muramate + H2O <=> ADP + N-Acetylmuramic acid 6-phosphate (R12755, EC 2.7.1.170). Catalysed by anhydro-N-acetylmuramic acid kinase: ECA1933.
  N-Acetyl-D-glucosamine => N-Acetyl-D-glucosamine 6-phosphate. ATP + N-Acetyl-D-glucosamine <=> ADP + N-Acetyl-D-glucosamine 6-phosphate (R01201, EC 2.7.1.59). Catalysed by N-acetylglucosamine kinase: ECA1826.
  UDP-glucose <=> UDP-alpha-D-galactose (R00291, EC 5.1.3.2). Catalysed by UDP-glucose 4-epimerase: galE (ECA1389).
  D-Glucose 1-phosphate => ADP-glucose. ATP + D-Glucose 1-phosphate <=> Diphosphate + ADP-glucose (R00948, EC 2.7.7.27). Catalysed by glucose-1-phosphate adenylyltransferase: glgC (ECA4149).
  alpha-D-Glucose 6-phosphate <=> D-Fructose 6-phosphate (R13199, EC 5.3.1.9). Catalysed by glucose-6-phosphate isomerase: pgi (ECA3979).
  D-Fructose => D-Fructose 6-phosphate. ATP + D-Fructose <=> ADP + D-Fructose 6-phosphate (R00760, EC 2.7.1.4). Catalysed by fructokinase: scrK (ECA0364), ECA1107.

Modules complete in this genome:
  CMP-KDO biosynthesis, ribulose-5P => CMP-KDO (M00063)
  ADP-LDmanHep biosynthesis, sedoheptulose-7P => ADP-LDmanHep (M00064)
  UDP-Glc biosynthesis, Glc => UDP-Glc (M00549)
  Und-P-alpha-L-Ara4N biosynthesis, UDP-Glc => UDP-L-Ara4FN => Und-P-alpha-L-Ara4N (M00761)
  UDP-Gal biosynthesis, Gal => UDP-Gal (M00554)
  dTDP-L-Rha biosynthesis, Glc-1P => dTDP-L-Rha (M00793)
  UDP-GlcNAc biosynthesis, prokaryotes, Fru-6P => UDP-GlcNAc (M00909)
  UDP-MurNAc biosynthesis, Fru-6P => UDP-MurNAc (M00995)
  UDP-ManNAcA biosynthesis, UDP-GlcNAc => UDP-ManNAcA (M01014)
  dTDP-D-Fuc4NAc biosynthesis, Glc-1P => dTDP-D-Fuc4NAc (M01025)
  GDP-Man biosynthesis, Fru-6P => GDP-Man (M01000)
